Path2Models BMID000000141523: Cyanoamino acid metabolism
Organism: Arcanobacterium haemolyticum (strain ATCC 9345 / DSM 20595 / NBRC 15585 / NCTC 8452 / 11018)
2 reactions and 2 genes.
The model assigns no subsystems; reactions are grouped by the KEGG pathway of their KEGG reaction, so a group may be only a fragment of its pathway. Arrows are two-way because the pipeline did not curate directions.

reaction | equation | compartment | EC | gene rule | PMID
5,10-Methylenetetrahydrofolate:glycine hydroxymethyltransferase | (6R)-5,10-methylenetetrahydrofolate + H2O + glycine <-> L-serine + (6S)-5,6,7,8-tetrahydrofolate | intracellular | 2.1.2.1 | Arch_1276 or MetaCyc_GI54_1319_MONOMER | -
L-Asparagine amidohydrolase | NH4(+) + L-aspartate(1-) <-> L-asparagine zwitterion + H2O | intracellular | 3.5.1.1, 3.5.1.38, 3.5.5.4 | - | -